One subsystem of AGORA2 Escherichia coli KTE212, a genome-scale metabolic model of Escherichia coli KTE212, version 2.01: 13 reactions and 11 genes.

reaction | equation | compartment | EC | gene rule | PMID
ATP:Pantothenate 4-Phosphotransferase | ATP + pantetheine ⇌ ADP + H+ + Pantetheine 4-phosphate | cytosol | 2.7.1.33 | 1181758.3.4350_7.peg | -
Phosphopantetheine Adenylyltransferase (Ec 2.7.7.3) | ATP + H+ + Pantetheine 4-phosphate → Dephospho-CoA + Diphosphate | cytosol | - | 1181758.3.3974_15.peg | -
Dephospho Coenzyme A Kinase | ATP + Dephospho-CoA → ADP + CoA + H+ | cytosol | 2.7.1.24 | 1181758.3.218_12.peg | -
2 dehydropantoate formaldehyde lyase 3 methyl 2 oxobutanoate forming | 2-Dehydropantoate ⇌ 3-methyl-2-oxobutanoate + formaldehyde | cytosol | - | A15Y_RS01385 | -
3-methyl-2-oxobutanoate hydroxymethyltransferase | 3-methyl-2-oxobutanoate + H2O + 5,10-Methylenetetrahydrofolate → 2-Dehydropantoate + 5,6,7,8-Tetrahydrofolate | cytosol | 2.1.2.11 | 1181758.3.249.peg | -
2-dehydropantoate 2-reductase | 2-Dehydropantoate + H+ + NADPH → NADP+ + (R)-Pantoate | cytosol | 1.1.1.169 | 1181758.3.623.peg | -
pantothenate synthase | beta-alanine + ATP + (R)-Pantoate → AMP + H+ + (R)-Pantothenate + Diphosphate | cytosol | 6.3.2.1 | 1181758.3.248.peg | -
Pantothenate Kinase | ATP + (R)-Pantothenate → D-4-Phosphopantothenate + ADP + H+ | cytosol | 2.7.1.33 | 1181758.3.4350_7.peg | -
Phosphopantothenate-Cysteine Ligase | D-4-Phosphopantothenate + ATP + L-cysteine → N-((R)-4-Phosphopantothenoyl)-L-cysteine + AMP + H+ + Diphosphate | cytosol | 6.3.2.-, 6.3.2.5 | A15Y_RS03345 | -
Phosphopantothenoylcysteine Decarboxylase | N-((R)-4-Phosphopantothenoyl)-L-cysteine + H+ → CO2 + Pantetheine 4-phosphate | cytosol | 4.1.1.36 | 1181758.3.3979.peg | -
(R)-4-Phosphopantothenate:L-Cysteine Ligase Ec:6.3.2.5 | D-4-Phosphopantothenate + CTP + L-cysteine → N-((R)-4-Phosphopantothenoyl)-L-cysteine + CMP + H+ + Diphosphate | cytosol | 6.3.2.5 | 1181758.3.3979.peg | -
acyl-carrier protein synthase | apoprotein + CoA → acyl carrier protein + H+ + adenosine 3,5-bismonophosphate(4-) | cytosol | 2.7.8.7 | A15Y_RS08595 | -
[acyl-carrier-protein] phosphodiesterase | acyl carrier protein + H2O → apoprotein + H+ + Pantetheine 4-phosphate | cytosol | 3.1.4.14 | A15Y_RS19335 | -

Genes: A15Y_RS01385, A15Y_RS08595, A15Y_RS19335, 1181758.3.218_12.peg, 1181758.3.623.peg, 1181758.3.249.peg, 1181758.3.248.peg, 1181758.3.4350_7.peg, 1181758.3.3979.peg, A15Y_RS03345, 1181758.3.3974_15.peg

Subsystem: CoA synthesis